Valine, leucine and isoleucine biosynthesis in Cedecea neteri
Subsystem of KBase model GCF_000757825.1, a genome-scale metabolic model of Cedecea neteri. It holds 9 reactions and 10 genes.
The model file names no subsystems; reactions are grouped by the subsystem or pathway that their identifiers have in BiGG, VMH, KEGG or MetaCyc, so a group may be only a fragment of its pathway.

1. (S)-2-Aceto-2-hydroxybutanoate:NADP+ oxidoreductase (isomerizing), EC 1.1.1.86, 5.4.99.3
   2-Aceto-2-hydroxybutanoate ⇌ (R)-3-Hydroxy-3-methyl-2-oxopentanoate  (cytosol)
   Genes: JT31_RS11485
   KEGG R05069

2. (R)-2,3-Dihydroxy-3-methylpentanoate:NADP+ oxidoreductase (isomerizing), EC 1.1.1.86
   NADP + 2,3-Dihydroxy-3-methylvalerate ⇌ NADPH + H+ + (R)-3-Hydroxy-3-methyl-2-oxopentanoate  (cytosol)
   Genes: JT31_RS11485
   KEGG R05068

3. L-Valine:pyruvate aminotransferase, EC 2.6.1.66
   Pyruvate + L-Valine ⇌ L-Alanine + 3-Methyl-2-oxobutanoate  (cytosol)
   Genes: JT31_RS12425
   KEGG R01215

4. acetyl-CoA:3-methyl-2-oxobutanoate C-acetyltransferase (thioester-hydrolysing, carboxymethyl-forming), EC 2.3.3.13, 4.1.3.12
   H2O + Acetyl-CoA + 3-Methyl-2-oxobutanoate → CoA + H+ + 2-Isopropylmalate  (cytosol)
   Genes: JT31_RS08635 and JT31_RS16595
   KEGG R01213

5. 2-Isopropylmalate hydro-lyase, EC 4.2.1.33
   2-Isopropylmalate ⇌ H2O + 2-Isopropylmaleate  (cytosol)
   Genes: (JT31_RS01145 and JT31_RS08650) or (JT31_RS01140 and JT31_RS08645) or (JT31_RS01140 and JT31_RS01145 and JT31_RS08650 and JT31_RS08645)
   KEGG R03968

6. 3-Isopropylmalate hydro-lyase, EC 4.2.1.33
   3-Isopropylmalate ⇌ H2O + 2-Isopropylmaleate  (cytosol)
   Genes: (JT31_RS01145 and JT31_RS08650) or (JT31_RS01140 and JT31_RS08645) or (JT31_RS01140 and JT31_RS01145 and JT31_RS08650 and JT31_RS08645)
   KEGG R04001

7. 3-Isopropylmalate:NAD+ oxidoreductase, EC 1.1.1.85
   NAD + 3-Isopropylmalate ⇌ NADH + H+ + 2-isopropyl-3-oxosuccinate  (cytosol)
   Genes: JT31_RS08640
   KEGG R04426

8. (R)-2,3-Dihydroxy-3-methylpentanoate hydro-lyase, EC 4.2.1.9
   2,3-Dihydroxy-3-methylvalerate → H2O + 3MOP  (cytosol)
   Genes: JT31_RS11500
   KEGG R05070

9. (R)-2,3-Dihydroxy-3-methylbutanoate:NADP+ oxidoreductase (isomerizing), EC 1.1.1.86
   NADP + 2,3-Dihydroxy-isovalerate ⇌ NADPH + H+ + 2-Oxo-3-hydroxyisovalerate  (cytosol)
   Genes: JT31_RS11485
   KEGG R04440

Genes: JT31_RS08635, JT31_RS16595, JT31_RS11485, JT31_RS12425, JT31_RS01145, JT31_RS08650, JT31_RS01140, JT31_RS08645, JT31_RS08640, JT31_RS11500